lgmodiMM904_NADcorrected_1127_MTHFDi (tlawrence3/Tasmanian-Devil): Nucleotide Salvage Pathway
Organism: Saccharomyces cerevisiae S288C
84 reactions and 34 genes.
The model file names no subsystems; reactions are grouped by the subsystem or pathway that their identifiers have in BiGG, VMH, KEGG or MetaCyc, so a group may be only a fragment of its pathway.

1. Adenylate kinase (ADK1), EC 2.7.4.3
   AMP + ATP ⇌ 2 ADP  (cytosol)
   Genes: ADK1

2. Adentylate kinase (GTP) (ADK3), EC 2.7.4.10, 2.7.4.4
   AMP + GTP ⇌ ADP + GDP  (cytosol)
   Genes: ADK1

3. Adentylate kinase (ITP) (ADK4)
   AMP + ITP ⇌ ADP + IDP  (cytosol)
   Genes: ADK1

4. Adenylate cyclase (ADNCYC), EC 4.6.1.1
   ATP → cAMP + Diphosphate  (cytosol)
   Genes: CYR1

5. 3',5'-cyclic-nucleotide phosphodiesterase (PDE1), EC 3.1.4.17, 3.1.4.53
   cAMP + H2O → AMP + H  (cytosol)
   Genes: PDE2 or PDE1

6. AMP nucleosidase (AMPN), EC 3.2.2.4
   AMP + H2O → Adenine + alpha D Ribose 5 phosphate  (cytosol)
   Genes: AMD1 or YBR284W or YJL070C

7. Adenine deaminase (ADD), EC 3.5.4.2
   Adenine + H2O + H → Hypoxanthine + Ammonium  (cytosol)
   Genes: AAH1

8. Hypoxanthine phosphoribosyltransferase (Hypoxanthine) (HXPRT), EC 2.4.2.8
   Hypoxanthine + 5 Phospho alpha D ribose 1 diphosphate → IMP + Diphosphate  (cytosol)
   Genes: HPT1

9. 5'-nucleotidase (IMP) (NTD11), EC 3.1.3.5, 3.1.3.99
   H2O + IMP → Inosine + Phosphate  (cytosol)
   Genes: ISN1

10. Insosine kinase (INSK), EC 2.7.1.73
   ATP + Inosine → ADP + H + IMP  (cytosol)

11. Purine-nucleoside phosphorylase (Inosine) (PUNP5), EC 2.4.2.1, 2.4.2.15
   Inosine + Phosphate ⇌ Hypoxanthine + alpha D Ribose 1 phosphate  (cytosol)
   Genes: PNP1

12. Purine-nucleoside phosphorylase (Deoxyinosine) (PUNP6), EC 2.4.2.1, 2.4.2.4
   Deoxyinosine + Phosphate ⇌ 2 Deoxy D ribose 1 phosphate + Hypoxanthine  (cytosol)
   Genes: PNP1

13. Deoxyuridine phosphorylase (DURIPP), EC 2.4.2.1, 2.4.2.2, 2.4.2.3
   Deoxyuridine + Phosphate ⇌ 2 Deoxy D ribose 1 phosphate + Uracil  (cytosol)
   Genes: PNP1

14. Purine-nucleoside phosphorylase (Deoxyadenosine) (PUNP2), EC 2.4.2.1
   Deoxyadenosine + Phosphate ⇌ 2 Deoxy D ribose 1 phosphate + Adenine  (cytosol)
   Genes: PNP1

15. Purine-nucleoside phosphorylase (Deoxyguanosine) (PUNP4), EC 2.4.2.1, 2.4.2.4
   Deoxyguanosine + Phosphate ⇌ 2 Deoxy D ribose 1 phosphate + Guanine  (cytosol)
   Genes: PNP1

16. Thymidine phosphorylase (TMDPP), EC 2.4.2.2, 2.4.2.4
   Phosphate + Thymidine ⇌ 2 Deoxy D ribose 1 phosphate + Thymine  (cytosol)
   Genes: PNP1

17. Guanine deaminase (GUAD), EC 3.5.4.3
   Guanine + H2O + H → Ammonium + Xanthine  (cytosol)
   Genes: GUD1

18. Purine-nucleoside phosphorylase (Xanthosine) (PUNP7), EC 2.4.2.-, 2.4.2.1
   Phosphate + Xanthosine ⇌ alpha D Ribose 1 phosphate + Xanthine  (cytosol)
   Genes: PNP1

19. Purine-nucleoside phosphorylase (Adenosine) (PUNP1), EC 2.4.2.1
   Adenosine + Phosphate ⇌ Adenine + alpha D Ribose 1 phosphate  (cytosol)
   Genes: PNP1

20. Adenine phosphoribosyltransferase (ADPT), EC 2.4.2.7, 2.4.2.8
   Adenine + 5 Phospho alpha D ribose 1 diphosphate → AMP + Diphosphate  (cytosol)
   Genes: APT1 or APT2

21. Purine-nucleoside phosphorylase (Guanosine) (PUNP3), EC 2.4.2.1, 2.4.2.15
   Guanosine + Phosphate ⇌ Guanine + alpha D Ribose 1 phosphate  (cytosol)
   Genes: PNP1

22. Guanine phosphoribosyltransferase (GUAPRT), EC 2.4.2.22, 2.4.2.7, 2.4.2.8
   Guanine + 5 Phospho alpha D ribose 1 diphosphate → GMP + Diphosphate  (cytosol)
   Genes: HPT1

23. Guanylate kinase (GMP:ATP) (GK1), EC 2.7.4.8
   ATP + GMP ⇌ ADP + GDP  (cytosol)
   Genes: GUK1

24. 5'-nucleotidase (GMP) (NTD9), EC 3.1.3.5
   GMP + H2O → Guanosine + Phosphate  (cytosol)

25. Guanosine kinase (GSNK), EC 2.7.1.73
   ATP + Guanosine → ADP + GMP + H  (cytosol)

26. Pyrimidine-nucleoside phosphorylase (uracil) (PYNP2r), EC 2.4.2.2, 2.4.2.3
   Phosphate + Uridine ⇌ alpha D Ribose 1 phosphate + Uracil  (cytosol)

27. Uracil phosphoribosyltransferase (UPPRT), EC 2.4.2.9
   5 Phospho alpha D ribose 1 diphosphate + Uracil → Diphosphate + UMP  (cytosol)
   Genes: FUR1

28. 5'-nucleotidase (UMP) (NTD2), EC 3.1.3.5
   H2O + UMP → Phosphate + Uridine  (cytosol)
   Genes: SDT1

29. Uridine kinase  ATPUridine (URIK1), EC 2.7.1.213, 2.7.1.48
   ATP + Uridine → ADP + H + UMP  (cytosol)
   Genes: URK1

30. UMP kinase (UMPK), EC 2.7.4.14, 2.7.4.22, 2.7.4.4
   ATP + UMP ⇌ ADP + UDP  (cytosol)
   Genes: URA6

31. Uridine kinase (GTP:Uridine) (URIK2), EC 2.7.1.48
   GTP + Uridine → GDP + H + UMP  (cytosol)
   Genes: URK1

32. Xanthine phosphoribosyltransferase (XPPT), EC 2.4.2.22, 2.4.2.8
   5 Phospho alpha D ribose 1 diphosphate + Xanthine → Diphosphate + Xanthosine 5 phosphate  (cytosol)
   Genes: XPT1

33. 5'-nucleotidase (XMP) (NTD10), EC 3.1.3.5
   H2O + Xanthosine 5 phosphate → Phosphate + Xanthosine  (cytosol)

34. ATP diphosphohydrolase (ATPH1), EC 3.6.1.5
   ATP + 2 H2O → AMP + 2 H + 2 Phosphate  (cytosol)
   Genes: YND1

35. CMP nucleosidase (CMPN), EC 3.2.2.10
   CMP + H2O → Cytosine + alpha D Ribose 5 phosphate  (cytosol)

36. Cytosine deaminase (CSND), EC 3.5.4.1
   Cytosine + H2O + H → Ammonium + Uracil  (cytosol)
   Genes: FCY1

37. Cytidylate kinase (CMP) (CYTK1), EC 2.7.4.14, 2.7.4.25
   ATP + CMP ⇌ ADP + CDP  (cytosol)

38. Nucleoside-diphosphate kinase (ATP:CDP) (NDPK3), EC 2.7.4.6
   ATP + CDP ⇌ ADP + CTP  (cytosol)
   Genes: YNK1

39. Ribonucleoside triphosphate reductase  CTP (RNTR3), EC 1.17.4.2
   CTP + Reduced_thioredoxin → dCTP + H2O + Oxidized_thioredoxin  (cytosol)
   Genes: TRX2 or TRX1

40. DCTP deaminase (DCTPD), EC 3.5.4.13
   dCTP + H2O + H → dUTP + Ammonium  (cytosol)
   Genes: DCD1

41. DUTP diphosphatase (DUTPDP), EC 3.6.1.-, 3.6.1.23, 3.6.1.9
   dUTP + H2O → dUMP + H + Diphosphate  (cytosol)
   Genes: DUT1

42. 5'-nucleotidase (dUMP) (NTD1), EC 3.1.3.5, 3.1.3.89
   dUMP + H2O → Deoxyuridine + Phosphate  (cytosol)

43. Deoxyuridine kinase (ATP:Deoxyuridine) (DURIK1), EC 2.7.1.145, 2.7.1.21
   ATP + Deoxyuridine → ADP + dUMP + H  (cytosol)

44. Thymidylate synthase (TMDS), EC 2.1.1.45
   dUMP + 5 10 Methylenetetrahydrofolate → 7 8 Dihydrofolate + dTMP  (cytosol)
   Genes: CDC21

45. DTMP kinase (DTMPK), EC 2.7.4.12, 2.7.4.13, 2.7.4.9
   ATP + dTMP ⇌ ADP + dTDP  (cytosol)
   Genes: CDC8

46. Nucleoside-diphosphate kinase (ATP:dTDP) (NDPK4), EC 2.7.4.6
   ATP + dTDP ⇌ ADP + dTTP  (cytosol)
   Genes: YNK1

47. 5'-nucleotidase (dTMP) (NTD5), EC 3.1.3.35, 3.1.3.5, 3.1.3.89
   dTMP + H2O → Phosphate + Thymidine  (cytosol)

48. Thymidine kinase (ATP:thymidine) (TMDK1), EC 2.7.1.145, 2.7.1.21
   ATP + Thymidine → ADP + dTMP + H  (cytosol)

49. Uridylate kinase (dUMP) (URIDK2r), EC 2.7.4.13, 2.7.4.4, 2.7.4.9
   ATP + dUMP ⇌ ADP + dUDP  (cytosol)
   Genes: URA6

50. Nucleoside-diphosphate kinase (ATP:dUDP) (NDPK6), EC 2.7.4.6
   ATP + dUDP ⇌ ADP + dUTP  (cytosol)
   Genes: YNK1

51. Nucleoside-diphosphate kinase (ATP:dCDP) (NDPK7), EC 2.7.4.6
   ATP + dCDP ⇌ ADP + dCTP  (cytosol)
   Genes: YNK1

52. Ribonucleoside-diphosphate reductase (CDP) (RNDR3), EC 1.17.4.1
   CDP + Reduced_thioredoxin → dCDP + H2O + Oxidized_thioredoxin  (cytosol)
   Genes: ((RNR1 and RNR2) and TRX1) or ((RNR1 and RNR2) and TRX2)

53. Cytidylate kinase (dCMP) (CYTK2), EC 2.7.4.13, 2.7.4.14, 2.7.4.25
   ATP + dCMP ⇌ ADP + dCDP  (cytosol)

54. Deoxyadenylate kinase (DADK), EC 2.7.4.11, 2.7.4.13, 2.7.4.3
   ATP + dAMP ⇌ ADP + dADP  (cytosol)

55. Nucleoside-diphosphate kinase (ATP:dADP) (NDPK8), EC 2.7.4.6
   ATP + dADP ⇌ ADP + dATP  (cytosol)
   Genes: YNK1

56. GTP diphosphohydrolase (GTPH1), EC 3.6.1.5
   GTP + 2 H2O → GMP + 2 H + 2 Phosphate  (cytosol)
   Genes: YND1

57. Nucleoside diphosphatase  ADP (NDP1), EC 3.1.3, 3.1.3.2, 3.6.1.15
   ADP + H2O → AMP + H + Phosphate  (cytosol)
   Genes: YND1

58. Nucleoside diphosphatase  GDP (NDP3), EC 3.6.1.42, 3.6.1.5, 3.6.1.6
   GDP + H2O → GMP + H + Phosphate  (cytosol)
   Genes: YND1

59. Nucleoside diphosphatase  UDP (NDP7), EC 3.1.3.2, 3.6.1.5, 3.6.1.6
   H2O + UDP → H + Phosphate + UMP  (cytosol)
   Genes: YND1

60. Nucleoside-diphosphate kinase (ATP:GDP) (NDPK1), EC 2.7.4.6
   ATP + GDP ⇌ ADP + GTP  (cytosol)
   Genes: YNK1

61. Nucleoside-diphosphate kinase (ATP:UDP) (NDPK2), EC 2.7.4.6
   ATP + UDP ⇌ ADP + UTP  (cytosol)
   Genes: YNK1

62. Ribonucleoside triphosphate reductase  UTP (RNTR4), EC 1.17.4.2
   Reduced_thioredoxin + UTP → dUTP + H2O + Oxidized_thioredoxin  (cytosol)
   Genes: TRX1 or TRX2

63. UTP diphosphohydrolase (UTPH1), EC 3.6.1.5
   2 H2O + UTP → 2 H + 2 Phosphate + UMP  (cytosol)
   Genes: YND1

64. 5'-nucleotidase (dCMP) (NTD3), EC 3.1.3.5, 3.1.3.89
   dCMP + H2O → Deoxycytidine + Phosphate  (cytosol)

65. Deoxycytidine deaminase (DCYTD), EC 3.5.4.5
   Deoxycytidine + H2O + H → Deoxyuridine + Ammonium  (cytosol)
   Genes: CDD1

66. 5'-nucleotidase (CMP) (NTD4), EC 3.1.3.5, 3.1.3.91
   CMP + H2O → Cytidine + Phosphate  (cytosol)
   Genes: SDT1

67. Cytidine deaminase (CYTD), EC 3.5.4.5
   Cytidine + H2O + H → Ammonium + Uridine  (cytosol)
   Genes: CDD1

68. Cytidine kinase (GTP) (CYTDK2), EC 2.7.1.213, 2.7.1.48
   Cytidine + GTP → CMP + GDP + H  (cytosol)
   Genes: URK1

69. 5'-nucleotidase (dAMP) (NTD6), EC 3.1.3.5, 3.1.3.89
   dAMP + H2O → Deoxyadenosine + Phosphate  (cytosol)

70. Deoxyadenosine deaminase (DADA), EC 3.5.4.4
   Deoxyadenosine + H2O + H → Deoxyinosine + Ammonium  (cytosol)
   Genes: AAH1

71. 5'-nucleotidase (AMP) (NTD7), EC 3.1.3.5
   AMP + H2O → Adenosine + Phosphate  (cytosol)

72. Adenosine deaminase (ADA), EC 3.5.4.4
   Adenosine + H2O + H → Inosine + Ammonium  (cytosol)
   Genes: AAH1

73. Adenosine kinase (ADNK1), EC 2.7.1.20, 2.7.1.74
   Adenosine + ATP → ADP + AMP + H  (cytosol)
   Genes: ADO1

74. Nucleoside-triphosphatase (GTP) (NTP3), EC 3.6.1.15, 3.6.1.5, 3.6.5.1
   GTP + H2O → GDP + H + Phosphate  (cytosol)

75. Ribonucleoside-diphosphate reductase (ADP) (RNDR1), EC 1.17.4.1
   ADP + Reduced_thioredoxin → dADP + H2O + Oxidized_thioredoxin  (cytosol)
   Genes: ((RNR3 and RNR2) and TRX1) or ((RNR3 and RNR2) and TRX2) or ((RNR1 and RNR2) and TRX1) or ((RNR1 and RNR2) and TRX2)

76. Ribonucleoside-diphosphate reductase (GDP) (RNDR2), EC 1.17.4.1
   GDP + Reduced_thioredoxin → dGDP + H2O + Oxidized_thioredoxin  (cytosol)
   Genes: ((RNR1 and RNR2) and TRX1) or ((RNR1 and RNR2) and TRX2)

77. Deoxyguanylate kinase (dGMP:ATP) (DGK1), EC 2.7.4.12, 2.7.4.13, 2.7.4.8
   ATP + dGMP ⇌ ADP + dGDP  (cytosol)
   Genes: GUK1

78. Nucleoside diphosphatase  dGDP (NDP4), EC 3.1.3.5, 3.6.1.6
   dGDP + H2O → dGMP + H + Phosphate  (cytosol)

79. 5'-nucleotidase (dGMP) (NTD8), EC 3.1.3.5, 3.1.3.89
   dGMP + H2O → Deoxyguanosine + Phosphate  (cytosol)

80. Nucleoside-diphosphate kinase (ATP:dGDP) (NDPK5), EC 2.7.4.6
   ATP + dGDP ⇌ ADP + dGTP  (cytosol)
   Genes: YNK1

81. Nucleoside triphosphatase  dGTP (NTP4), EC 3.6.1, 3.6.1.15
   dGTP + H2O → dGDP + H + Phosphate  (cytosol)

82. Ribonucleoside-diphosphate reductase (UDP) (RNDR4), EC 1.17.4.1
   Reduced_thioredoxin + UDP → dUDP + H2O + Oxidized_thioredoxin  (cytosol)
   Genes: ((RNR1 and RNR2) and TRX1) or ((RNR1 and RNR2) and TRX2)

83. Ribonucleoside triphosphate reductase  ATP (RNTR1), EC 1.17.4.2
   ATP + Reduced_thioredoxin → dATP + H2O + Oxidized_thioredoxin  (cytosol)
   Genes: TRX1 or TRX2

84. Ribonucleoside triphosphate reductase  GTP (RNTR2), EC 1.17.4.2
   GTP + Reduced_thioredoxin → dGTP + H2O + Oxidized_thioredoxin  (cytosol)
   Genes: TRX1 or TRX2

Genes: AAH1, ADK1, CYR1, ADO1, APT1, APT2, AMD1, YBR284W, YJL070C, YND1, FCY1, CDD1, URK1, DCD1, GUK1, CDC8, PNP1, DUT1, GUD1, HPT1, YNK1, ISN1, SDT1, PDE2, PDE1, RNR3, RNR2, TRX1, TRX2, RNR1, CDC21, URA6, FUR1, XPT1